Pathway: Biosynthesis of cofactors - Vreelandella piezotolerans (part 1 of 2)
KEGG pathway hpiz01240
Organism: Vreelandella piezotolerans (Prokaryotes > Bacteria > other Gammaproteobacteria > Vreelandella)
Derived from the reference map by orthology, which does not show that the pathway is active here.
Class: Pathway map

Heme biosynthesis, plants and bacteria, glutamate => heme (module M00121, complete in this genome)
1) L-Glutamate => L-Glutamyl-tRNA(Glu). tRNA(Glu) + L-Glutamate + ATP <=> L-Glutamyl-tRNA(Glu) + Diphosphate + AMP (R05578, EC 6.1.1.17). Catalysed by glutamyl-tRNA synthetase: GYM47_05075.
2) L-Glutamyl-tRNA(Glu) => (S)-4-Amino-5-oxopentanoate. L-Glutamyl-tRNA(Glu) + NADPH + H+ <=> (S)-4-Amino-5-oxopentanoate + tRNA(Glu) + NADP+ (R04109, EC 1.2.1.70). Catalysed by glutamyl-tRNA reductase: GYM47_05925.
3) (S)-4-Amino-5-oxopentanoate => 5-Aminolevulinate. 5-Aminolevulinate <=> (S)-4-Amino-5-oxopentanoate (R02272, EC 5.4.3.8). Catalysed by glutamate-1-semialdehyde 2,1-aminomutase: hemL (GYM47_18125).
4) 5-Aminolevulinate => Porphobilinogen. 2 5-Aminolevulinate <=> Porphobilinogen + 2 H2O (R00036, EC 4.2.1.24). Catalysed by porphobilinogen synthase: hemB (GYM47_14345).
5) Porphobilinogen => Hydroxymethylbilane. 4 Porphobilinogen + H2O <=> Hydroxymethylbilane + 4 Ammonia (R00084, EC 2.5.1.61). Catalysed by hydroxymethylbilane synthase: hemC (GYM47_17175).
6) Hydroxymethylbilane => Uroporphyrinogen III. Hydroxymethylbilane <=> Uroporphyrinogen III + H2O (R03165, EC 4.2.1.75). Catalysed by uroporphyrinogen-III synthase: GYM47_17180.
7) Uroporphyrinogen III => Coproporphyrinogen III. Uroporphyrinogen III <=> Coproporphyrinogen III + 4 CO2 (R03197, EC 4.1.1.37). Catalysed by uroporphyrinogen decarboxylase: hemE (GYM47_16685).
8) Coproporphyrinogen III => Protoporphyrinogen IX. Coproporphyrinogen III + Oxygen <=> Protoporphyrinogen IX + 2 CO2 + 2 H2O (R03220, EC 1.3.3.3). Catalysed by coproporphyrinogen III oxidase: hemF (GYM47_03130). Alternatively: Coproporphyrinogen III + 2 S-Adenosyl-L-methionine <=> Protoporphyrinogen IX + 2 CO2 + 2 L-Methionine + 2 5'-Deoxyadenosine (R06895, EC 1.3.98.3). Catalysed by oxygen-independent coproporphyrinogen III oxidase: hemN (GYM47_14060).
9) Protoporphyrinogen IX => Protoporphyrin. Protoporphyrinogen IX + 3 Acceptor <=> Protoporphyrin + 3 Reduced acceptor (R12605, EC 1.3.99.-). Catalysed by protoporphyrinogen IX oxidase: GYM47_06765, hemJ (GYM47_18115).
10) Protoporphyrin => Heme. Protoporphyrin + Fe2+ <=> Heme + 2 H+ (R00310, EC 4.98.1.1). Catalysed by protoporphyrin/coproporphyrin ferrochelatase: GYM47_11995.

Cobalamin biosynthesis, cobyrinate a,c-diamide => cobalamin (module M00122, complete in this genome)
1) Cob(II)yrinate a,c diamide => Adenosyl cobyrinate a,c diamide. 2 ATP + 2 Cob(II)yrinate a,c diamide + [Reduced NADPH---hemoprotein reductase] <=> 2 Triphosphate + 2 Adenosyl cobyrinate a,c diamide + [Oxidized NADPH---hemoprotein reductase] (R12184, EC 2.5.1.17). Catalysed by cob(I)alamin adenosyltransferase: cobO (GYM47_07060), cobO (GYM47_10885).
2) Adenosyl cobyrinate a,c diamide => Adenosyl cobyrinate hexaamide. Adenosyl cobyrinate a,c diamide + 4 L-Glutamine + 4 ATP + 4 H2O <=> Adenosyl cobyrinate hexaamide + 4 L-Glutamate + 4 Orthophosphate + 4 ADP (R05225, EC 6.3.5.10). Catalysed by adenosylcobyric acid synthase: GYM47_07155.
3) Adenosyl cobyrinate hexaamide => Adenosyl cobinamide. ATP + Adenosyl cobyrinate hexaamide + (R)-1-Aminopropan-2-ol <=> ADP + Orthophosphate + Adenosyl cobinamide (R07302, EC 6.3.1.10). Catalysed by adenosylcobinamide-phosphate synthase: cobD (GYM47_07000).
4) Adenosyl cobinamide => Adenosyl cobinamide phosphate. Adenosyl cobinamide + ATP <=> Adenosyl cobinamide phosphate + ADP (R05221, EC 2.7.1.156). Catalysed by adenosylcobinamide kinase / adenosylcobinamide-phosphate guanylyltransferase: GYM47_07010, GYM47_07025. Alternatively: Adenosyl cobinamide + GTP <=> Adenosyl cobinamide phosphate + GDP (R06558, EC 2.7.1.156). Catalysed by adenosylcobinamide kinase / adenosylcobinamide-phosphate guanylyltransferase: GYM47_07010, GYM47_07025.
* Alternative to steps 3-4: Adenosyl cobyrinate hexaamide => Adenosyl cobinamide phosphate. Adenosyl cobyrinate hexaamide + D-1-Aminopropan-2-ol O-phosphate + ATP <=> Adenosyl cobinamide phosphate + ADP + Orthophosphate (R06529, EC 6.3.1.10). Catalysed by adenosylcobinamide-phosphate synthase: cobD.
5) Adenosyl cobinamide phosphate => Adenosine-GDP-cobinamide. Adenosyl cobinamide phosphate + GTP <=> Adenosine-GDP-cobinamide + Diphosphate (R05222, EC 2.7.7.62). Catalysed by adenosylcobinamide kinase / adenosylcobinamide-phosphate guanylyltransferase: GYM47_07010, GYM47_07025.
6) New starting compound: Dimethylbenzimidazole => N1-(5-Phospho-alpha-D-ribosyl)-5,6-dimethylbenzimidazole. Nicotinate D-ribonucleotide + Dimethylbenzimidazole <=> Nicotinate + N1-(5-Phospho-alpha-D-ribosyl)-5,6-dimethylbenzimidazole + H+ (R04148, EC 2.4.2.21). Catalysed by nicotinate-nucleotide--dimethylbenzimidazole phosphoribosyltransferase: cobT (GYM47_06995).
7) N1-(5-Phospho-alpha-D-ribosyl)-5,6-dimethylbenzimidazole => alpha-Ribazole. N1-(5-Phospho-alpha-D-ribosyl)-5,6-dimethylbenzimidazole + H2O <=> alpha-Ribazole + Orthophosphate (R04594, EC 3.1.3.73). Catalysed by alpha-ribazole phosphatase: GYM47_01520, GYM47_07020.
8) Adenosine-GDP-cobinamide + alpha-Ribazole => Cobamide coenzyme. Cobamide coenzyme + GMP <=> Adenosine-GDP-cobinamide + alpha-Ribazole (R05223, EC 2.7.8.26). Catalysed by adenosylcobinamide-GDP ribazoletransferase: cobS (GYM47_07015).

Riboflavin biosynthesis, plants and bacteria, GTP => riboflavin/FMN/FAD (module M00125, complete in this genome)
1) GTP => 2,5-Diamino-6-(5-phospho-D-ribosylamino)pyrimidin-4(3H)-one. GTP + 4 H2O <=> Formate + 2,5-Diamino-6-(5-phospho-D-ribosylamino)pyrimidin-4(3H)-one + 2 Orthophosphate (R00425, EC 3.5.4.25). Catalysed by GTP cyclohydrolase II: ribA (GYM47_04705), ribA (GYM47_16680); 3,4-dihydroxy 2-butanone 4-phosphate synthase / GTP cyclohydrolase II: ribB (GYM47_11680).
2) 2,5-Diamino-6-(5-phospho-D-ribosylamino)pyrimidin-4(3H)-one => 5-Amino-6-(5'-phosphoribosylamino)uracil. 2,5-Diamino-6-(5-phospho-D-ribosylamino)pyrimidin-4(3H)-one + H2O <=> 5-Amino-6-(5'-phosphoribosylamino)uracil + Ammonia (R03459, EC 3.5.4.26). Catalysed by diaminohydroxyphosphoribosylaminopyrimidine deaminase / 5-amino-6-(5-phosphoribosylamino)uracil reductase: GYM47_04700, ribD (GYM47_11685).
3) 5-Amino-6-(5'-phosphoribosylamino)uracil => 5-Amino-6-(5'-phospho-D-ribitylamino)uracil. 5-Amino-6-(5'-phospho-D-ribitylamino)uracil + NADP+ <=> 5-Amino-6-(5'-phosphoribosylamino)uracil + NADPH + H+ (R03458, EC 1.1.1.193). Catalysed by diaminohydroxyphosphoribosylaminopyrimidine deaminase / 5-amino-6-(5-phosphoribosylamino)uracil reductase: GYM47_04700, ribD.
4) 5-Amino-6-(5'-phospho-D-ribitylamino)uracil => 5-Amino-6-(1-D-ribitylamino)uracil. 5-Amino-6-(5'-phospho-D-ribitylamino)uracil + H2O <=> 5-Amino-6-(1-D-ribitylamino)uracil + Orthophosphate (R07280, EC 3.1.3.104). Catalysed by FMN hydrolase / 5-amino-6-(5-phospho-D-ribitylamino)uracil phosphatase: GYM47_17135.
5) New starting compound: D-Ribulose 5-phosphate => L-3,4-Dihydroxybutan-2-one 4-phosphate. D-Ribulose 5-phosphate <=> L-3,4-Dihydroxybutan-2-one 4-phosphate + Formate (R07281, EC 4.1.99.12). Catalysed by 3,4-dihydroxy 2-butanone 4-phosphate synthase / GTP cyclohydrolase II: ribB.
6) 5-Amino-6-(1-D-ribitylamino)uracil + L-3,4-Dihydroxybutan-2-one 4-phosphate => 6,7-Dimethyl-8-(D-ribityl)lumazine. 5-Amino-6-(1-D-ribitylamino)uracil + L-3,4-Dihydroxybutan-2-one 4-phosphate <=> 6,7-Dimethyl-8-(D-ribityl)lumazine + 2 H2O + Orthophosphate (R04457, EC 2.5.1.78). Catalysed by 6,7-dimethyl-8-ribityllumazine synthase: ribE (GYM47_11675).
7) 6,7-Dimethyl-8-(D-ribityl)lumazine => Riboflavin. 2 6,7-Dimethyl-8-(D-ribityl)lumazine <=> Riboflavin + 5-Amino-6-(1-D-ribitylamino)uracil (R00066, EC 2.5.1.9). Catalysed by riboflavin synthase: GYM47_07775.
8) Riboflavin => FMN. ATP + Riboflavin <=> ADP + FMN (R00549, EC 2.7.1.26). Catalysed by riboflavin kinase / FMN adenylyltransferase: ribF (GYM47_15040).
9) FMN => FAD. ATP + FMN <=> Diphosphate + FAD (R00161, EC 2.7.7.2). Catalysed by riboflavin kinase / FMN adenylyltransferase: ribF.

Ubiquinone biosynthesis, prokaryotes, chorismate (+ polyprenyl-PP) => ubiquinol (module M00117, complete in this genome)
1) Chorismate <=> 4-Hydroxybenzoate. 4-Hydroxybenzoate + Pyruvate <=> Chorismate (R01302, EC 4.1.3.40). Catalysed by chorismate lyase: GYM47_17420.
2) 4-Hydroxybenzoate + all-trans-Polyprenyl diphosphate => 4-Hydroxy-3-polyprenylbenzoate. all-trans-Polyprenyl diphosphate + 4-Hydroxybenzoate <=> 4-Hydroxy-3-polyprenylbenzoate + Diphosphate (R05000, EC 2.5.1.39). Catalysed by 4-hydroxybenzoate polyprenyltransferase: ubiA (GYM47_17415).
3) 4-Hydroxy-3-polyprenylbenzoate => 2-Polyprenylphenol. 2-Polyprenylphenol + CO2 <=> 4-Hydroxy-3-polyprenylbenzoate (R04985, EC 4.1.1.98). Catalysed by 4-hydroxy-3-polyprenylbenzoate decarboxylase: ubiD (GYM47_02780); flavin prenyltransferase: GYM47_07300.
4) 2-Polyprenylphenol => 2-Polyprenyl-6-hydroxyphenol. 2-Polyprenylphenol + NADPH + H+ + Oxygen <=> 2-Polyprenyl-6-hydroxyphenol + NADP+ + H2O (R08768, EC 1.14.13.240). Catalysed by 2-polyprenylphenol 6-hydroxylase: GYM47_00170.
5) 2-Polyprenyl-6-hydroxyphenol => 2-Polyprenyl-6-methoxyphenol. 2-Polyprenyl-6-hydroxyphenol + S-Adenosyl-L-methionine <=> 2-Polyprenyl-6-methoxyphenol + S-Adenosyl-L-homocysteine (R08769, EC 2.1.1.222). Catalysed by 2-polyprenyl-6-hydroxyphenyl methylase / 3-demethylubiquinone-9 3-methyltransferase: ubiG (GYM47_08740).
6) 2-Polyprenyl-6-methoxyphenol => 2-Methoxy-6-all-trans-polyprenyl-1,4-benzoquinol. 2-Polyprenyl-6-methoxyphenol + Oxygen <=> 2-Methoxy-6-all-trans-polyprenyl-1,4-benzoquinol + H2O (R12658, EC 1.14.13.-). Catalysed by 2-octaprenyl-6-methoxyphenol hydroxylase: ubiH (GYM47_00165).
7) 2-Methoxy-6-all-trans-polyprenyl-1,4-benzoquinol => 5-Methoxy-2-methyl-3-(all-trans-polyprenyl)benzene-1,4-diol. S-Adenosyl-L-methionine + 2-Methoxy-6-all-trans-polyprenyl-1,4-benzoquinol <=> S-Adenosyl-L-homocysteine + 5-Methoxy-2-methyl-3-(all-trans-polyprenyl)benzene-1,4-diol (R09737, EC 2.1.1.201). Catalysed by demethylmenaquinone methyltransferase / 2-methoxy-6-polyprenyl-1,4-benzoquinol methylase: ubiE (GYM47_14305).
8) 5-Methoxy-2-methyl-3-(all-trans-polyprenyl)benzene-1,4-diol => 3-Demethylubiquinol. 5-Methoxy-2-methyl-3-(all-trans-polyprenyl)benzene-1,4-diol + Reduced acceptor + Oxygen <=> 3-Demethylubiquinol + Acceptor + H2O (R12067, EC 1.14.99.60). Catalysed by 3-demethoxyubiquinol 3-hydroxylase: GYM47_03445.
9) 3-Demethylubiquinol => Ubiquinol. S-Adenosyl-L-methionine + 3-Demethylubiquinol <=> S-Adenosyl-L-homocysteine + Ubiquinol (R12657, EC 2.1.1.64). Catalysed by 2-polyprenyl-6-hydroxyphenyl methylase / 3-demethylubiquinone-9 3-methyltransferase: ubiG.

Pyridoxal phosphate biosynthesis, erythrose-4P => pyridoxal-P (module M00124, complete in this genome)
1) D-Erythrose 4-phosphate <=> 4-Phospho-D-erythronate. D-Erythrose 4-phosphate + NAD+ + H2O <=> 4-Phospho-D-erythronate + NADH + H+ (R01825, EC 1.2.1.72). Catalysed by D-erythrose 4-phosphate dehydrogenase: GYM47_00285.
2) 4-Phospho-D-erythronate <=> 2-Oxo-3-hydroxy-4-phosphobutanoate. 4-Phospho-D-erythronate + NAD+ <=> 2-Oxo-3-hydroxy-4-phosphobutanoate + NADH + H+ (R04210, EC 1.1.1.290). Catalysed by erythronate-4-phosphate dehydrogenase: pdxB (GYM47_05410).
3) 2-Oxo-3-hydroxy-4-phosphobutanoate <=> O-Phospho-4-hydroxy-L-threonine. O-Phospho-4-hydroxy-L-threonine + 2-Oxoglutarate <=> 2-Oxo-3-hydroxy-4-phosphobutanoate + L-Glutamate (R05085, EC 2.6.1.52). Catalysed by phosphoserine aminotransferase: serC (GYM47_09120).
4) O-Phospho-4-hydroxy-L-threonine => 2-Amino-3-oxo-4-phosphonooxybutyrate. O-Phospho-4-hydroxy-L-threonine + NAD+ <=> 2-Amino-3-oxo-4-phosphonooxybutyrate + NADH + H+ (R05681, EC 1.1.1.262). Catalysed by 4-hydroxythreonine-4-phosphate dehydrogenase: pdxA (GYM47_13315).
5) 2-Amino-3-oxo-4-phosphonooxybutyrate => 3-Amino-2-oxopropyl phosphate. 2-Amino-3-oxo-4-phosphonooxybutyrate <=> 3-Amino-2-oxopropyl phosphate + CO2 (R07406, EC 1.1.1.262). Catalysed by 4-hydroxythreonine-4-phosphate dehydrogenase: pdxA.
6) 3-Amino-2-oxopropyl phosphate => Pyridoxine phosphate. 3-Amino-2-oxopropyl phosphate + 1-Deoxy-D-xylulose 5-phosphate <=> Pyridoxine phosphate + Orthophosphate + 2 H2O (R05838, EC 2.6.99.2). Catalysed by pyridoxine 5-phosphate synthase: pdxJ (GYM47_10160).
7) Pyridoxine phosphate => Pyridoxal phosphate. Pyridoxine phosphate + Oxygen <=> Hydrogen peroxide + Pyridoxal phosphate (R00278, EC 1.4.3.5). Catalysed by pyridoxamine 5'-phosphate oxidase: pdxH (GYM47_08580).

NAD biosynthesis, aspartate => quinolinate => NAD (module M00115, complete in this genome)
1) L-Aspartate => Iminoaspartate. L-Aspartate + Oxygen <=> Iminoaspartate + Hydrogen peroxide (R00481, EC 1.4.3.16). Catalysed by L-aspartate oxidase: nadB (GYM47_06240).
2) Iminoaspartate => Quinolinate. Quinolinate + 2 H2O + Orthophosphate <=> Iminoaspartate + Glycerone phosphate (R04292, EC 2.5.1.72). Catalysed by quinolinate synthase: nadA (GYM47_14210).
3) Quinolinate => Nicotinate D-ribonucleotide. Nicotinate D-ribonucleotide + Diphosphate + CO2 <=> Quinolinate + 5-Phospho-alpha-D-ribose 1-diphosphate (R03348, EC 2.4.2.19). Catalysed by nicotinate-nucleotide pyrophosphorylase (carboxylating): GYM47_14160.
4) Nicotinate D-ribonucleotide => Deamino-NAD+. ATP + Nicotinate D-ribonucleotide <=> Diphosphate + Deamino-NAD+ (R03005, EC 2.7.7.18). Catalysed by nicotinate-nucleotide adenylyltransferase: nadD (GYM47_07330).
5) Deamino-NAD+ => NAD+. ATP + Deamino-NAD+ + Ammonia <=> AMP + Diphosphate + NAD+ (R00189, EC 6.3.1.5). Catalysed by NAD+ synthase: nadE (GYM47_12970). Alternatively: ATP + Deamino-NAD+ + L-Glutamine + H2O <=> AMP + Diphosphate + NAD+ + L-Glutamate (R00257, EC 6.3.5.1). Catalysed by NAD+ synthase (glutamine-hydrolysing): GYM47_14825.

Pyrimidine ribonucleotide biosynthesis, UMP => UDP/UTP,CDP/CTP (module M00052, complete in this genome)
1) UMP <=> UDP. ATP + UMP <=> ADP + UDP (R00158, EC 2.7.4.22). Catalysed by uridylate kinase: pyrH (GYM47_02690).
2) UDP <=> UTP. ATP + UDP <=> ADP + UTP (R00156, EC 2.7.4.6). Catalysed by nucleoside-diphosphate kinase: ndk (GYM47_03200).
3) UTP => CTP. ATP + UTP + Ammonia <=> ADP + Orthophosphate + CTP (R00571, EC 6.3.4.2). Catalysed by CTP synthase: GYM47_03625. Alternatively: ATP + UTP + L-Glutamine + H2O <=> ADP + Orthophosphate + CTP + L-Glutamate (R00573, EC 6.3.4.2). Catalysed by CTP synthase: GYM47_03625.
4) CTP <=> CDP. ATP + CDP <=> ADP + CTP (R00570, EC 2.7.4.6). Catalysed by nucleoside-diphosphate kinase: ndk.

Pantothenate biosynthesis, valine/L-aspartate => pantothenate (module M00119, complete in this genome)
1) L-Valine <=> 3-Methyl-2-oxobutanoic acid. L-Valine + 2-Oxoglutarate <=> 3-Methyl-2-oxobutanoic acid + L-Glutamate (R01214, EC 2.6.1.42). Catalysed by branched-chain amino acid aminotransferase: GYM47_02895, GYM47_03315.
2) 3-Methyl-2-oxobutanoic acid => 2-Dehydropantoate. 5,10-Methylenetetrahydrofolate + 3-Methyl-2-oxobutanoic acid + H2O <=> Tetrahydrofolate + 2-Dehydropantoate (R01226, EC 2.1.2.11). Catalysed by 3-methyl-2-oxobutanoate hydroxymethyltransferase: panB (GYM47_01810).
3) 2-Dehydropantoate => (R)-Pantoate. (R)-Pantoate + NADP+ <=> 2-Dehydropantoate + NADPH + H+ (R02472, EC 1.1.1.169). Catalysed by 2-dehydropantoate 2-reductase: GYM47_09995.
4) New starting compound: L-Aspartate => beta-Alanine. L-Aspartate <=> beta-Alanine + CO2 (R00489, EC 4.1.1.11). Catalysed by aspartate 1-decarboxylase: GYM47_01800.
5) (R)-Pantoate + beta-Alanine => Pantothenate. ATP + (R)-Pantoate + beta-Alanine <=> AMP + Diphosphate + Pantothenate (R02473, EC 6.3.2.1). Catalysed by pantoate--beta-alanine ligase: GYM47_01805.

Coenzyme A biosynthesis, pantothenate => CoA (module M00120, complete in this genome)
1) Pantothenate => D-4'-Phosphopantothenate. ATP + Pantothenate <=> ADP + D-4'-Phosphopantothenate (R03018, EC 2.7.1.33). Catalysed by type III pantothenate kinase: GYM47_00850.
2) D-4'-Phosphopantothenate => (R)-4'-Phosphopantothenoyl-L-cysteine. CTP + D-4'-Phosphopantothenate + L-Cysteine <=> CMP + Diphosphate + (R)-4'-Phosphopantothenoyl-L-cysteine (R04231, EC 6.3.2.5). Catalysed by phosphopantothenoylcysteine decarboxylase / phosphopantothenate---cysteine ligase: coaBC (GYM47_02595).
3) (R)-4'-Phosphopantothenoyl-L-cysteine => Pantetheine 4'-phosphate. (R)-4'-Phosphopantothenoyl-L-cysteine <=> Pantetheine 4'-phosphate + CO2 (R03269, EC 4.1.1.36). Catalysed by phosphopantothenoylcysteine decarboxylase / phosphopantothenate---cysteine ligase: coaBC.
4) Pantetheine 4'-phosphate => Dephospho-CoA. ATP + Pantetheine 4'-phosphate <=> Diphosphate + Dephospho-CoA (R03035, EC 2.7.7.3). Catalysed by pantetheine-phosphate adenylyltransferase: coaD (GYM47_14450).
5) Dephospho-CoA => CoA. ATP + Dephospho-CoA <=> ADP + CoA (R00130, EC 2.7.1.24). Catalysed by dephospho-CoA kinase: GYM47_09070.

Biotin biosynthesis, pimeloyl-ACP/CoA => biotin (module M00123, complete in this genome)
1) Pimeloyl-[acyl-carrier protein] => 8-Amino-7-oxononanoate. Pimeloyl-[acyl-carrier protein] + L-Alanine <=> 8-Amino-7-oxononanoate + Acyl-carrier protein + CO2 (R10124, EC 2.3.1.47). Catalysed by 8-amino-7-oxononanoate synthase: bioF (GYM47_03050), GYM47_11300.
2) New starting compound: Pimeloyl-CoA => 8-Amino-7-oxononanoate. Pimeloyl-CoA + L-Alanine <=> 8-Amino-7-oxononanoate + CoA + CO2 (R03210, EC 2.3.1.47). Catalysed by 8-amino-7-oxononanoate synthase: bioF, GYM47_11300.
3) 8-Amino-7-oxononanoate => 7,8-Diaminononanoate. S-Adenosyl-L-methionine + 8-Amino-7-oxononanoate <=> S-Adenosyl-4-methylthio-2-oxobutanoate + 7,8-Diaminononanoate (R03231, EC 2.6.1.62). Catalysed by adenosylmethionine---8-amino-7-oxononanoate aminotransferase: bioA (GYM47_03030).
4) 7,8-Diaminononanoate => Dethiobiotin. ATP + 7,8-Diaminononanoate + CO2 <=> ADP + Orthophosphate + Dethiobiotin (R03182, EC 6.3.3.3). Catalysed by dethiobiotin synthetase: bioD (GYM47_03035).
5) Dethiobiotin => Biotin. Dethiobiotin + Sulfur donor + 2 S-Adenosyl-L-methionine + 2 e- + 2 H+ <=> Biotin + 2 L-Methionine + 2 5'-Deoxyadenosine (R01078, EC 2.8.1.6). Catalysed by biotin synthase: bioB (GYM47_03055).

Molybdenum cofactor biosynthesis, GTP => molybdenum cofactor (module M00880, complete in this genome)
1) GTP => (8S)-3',8-Cyclo-7,8-dihydroguanosine 5'-triphosphate. GTP + S-Adenosyl-L-methionine + Reduced acceptor <=> (8S)-3',8-Cyclo-7,8-dihydroguanosine 5'-triphosphate + 5'-Deoxyadenosine + L-Methionine + Acceptor (R09394, EC 4.1.99.22). Catalysed by GTP 3',8-cyclase: moaA (GYM47_15500).
2) (8S)-3',8-Cyclo-7,8-dihydroguanosine 5'-triphosphate => Precursor Z. (8S)-3',8-Cyclo-7,8-dihydroguanosine 5'-triphosphate + H2O <=> Precursor Z + Diphosphate (R11372, EC 4.6.1.17). Catalysed by cyclic pyranopterin monophosphate synthase: moaC (GYM47_07815).
3) Precursor Z => Molybdopterin. Precursor Z + 2 Thiocarboxy-[sulfur-carrier protein] <=> Molybdopterin + 2 Sulfur-carrier protein (R09395, EC 2.8.1.12). Catalysed by molybdopterin synthase catalytic subunit: moaE (GYM47_07820).
4) Molybdopterin => Adenylated molybdopterin. ATP + Molybdopterin <=> Diphosphate + Adenylated molybdopterin (R09726, EC 2.7.7.75). Catalysed by molybdopterin adenylyltransferase: moaB (GYM47_15435).
5) Adenylated molybdopterin => Molybdoenzyme molybdenum cofactor. Adenylated molybdopterin + Molybdate <=> Molybdoenzyme molybdenum cofactor + AMP + H2O (R09735, EC 2.10.1.1). Catalysed by molybdopterin molybdotransferase: GYM47_15430, GYM47_15495.

Adenine ribonucleotide biosynthesis, IMP => ADP,ATP (module M00049, complete in this genome)
1) IMP => N6-(1,2-Dicarboxyethyl)-AMP. GTP + IMP + L-Aspartate <=> GDP + Orthophosphate + N6-(1,2-Dicarboxyethyl)-AMP (R01135, EC 6.3.4.4). Catalysed by adenylosuccinate synthase: GYM47_10890.
2) N6-(1,2-Dicarboxyethyl)-AMP => AMP. N6-(1,2-Dicarboxyethyl)-AMP <=> Fumarate + AMP (R01083, EC 4.3.2.2). Catalysed by adenylosuccinate lyase: purB (GYM47_05295).
3) AMP => ADP. ATP + AMP <=> 2 ADP (R00127, EC 2.7.4.3). Catalysed by adenylate kinase: adk (GYM47_14140).
4) ADP => ATP. ATP + NDP <=> ADP + Nucleoside triphosphate (R00331, EC 2.7.4.6). Catalysed by nucleoside-diphosphate kinase: ndk.

Lipoic acid biosynthesis, plants and bacteria, octanoyl-ACP => dihydrolipoyl-E2/H (module M00881, complete in this genome)
1) Octanoyl-[acp] => [Lipoyl-carrier protein E2]-N6-octanoyl-L-lysine. Octanoyl-[acp] + Lipoyl-carrier protein E2 <=> [Lipoyl-carrier protein E2]-N6-octanoyl-L-lysine + Acyl-carrier protein (R12427, EC 2.3.1.181). Catalysed by lipoyl(octanoyl) transferase: lipB (GYM47_07375).
2) [Lipoyl-carrier protein E2]-N6-octanoyl-L-lysine => Enzyme N6-(dihydrolipoyl)lysine. [Lipoyl-carrier protein E2]-N6-octanoyl-L-lysine + [Fe-S] cluster scaffold protein carrying a [4Fe-4S]2+ cluster + 2 S-Adenosyl-L-methionine + 2 Reduced [2Fe-2S] ferredoxin + 8 H+ <=> Enzyme N6-(dihydrolipoyl)lysine + [Fe-S] cluster scaffold protein + 2 Hydrogen sulfide + 4 Fe2+ + 2 L-Methionine + 2 5'-Deoxyadenosine + 2 Oxidized [2Fe-2S] ferredoxin (R12423, EC 2.8.1.8). Catalysed by lipoyl synthase: lipA (GYM47_07380).
3) From the substrate of step 1: Octanoyl-[acp] => [Glycine cleavage system H]-N6-octanoyl-L-lysine. Octanoyl-[acp] + Glycine cleavage system H <=> [Glycine cleavage system H]-N6-octanoyl-L-lysine + Acyl-carrier protein (R12428, EC 2.3.1.181). Catalysed by lipoyl(octanoyl) transferase: lipB.
